dTDP-D-ravidosamine and dTDP-4-acetyl-D-ravidosamine biosynthesis in Parabacteroides distasonis ATCC 8503
Subsystem of Generated by homology with MetaCyc database (JunGeng/Microbiota-D3), a genome-scale metabolic model of Parabacteroides distasonis ATCC 8503. It holds 4 reactions and 6 genes.

1. glucose-1-phosphate thymidylyltransferase;dTDP-glucose pyrophosphorylase (DTDPGLUCOSEPP-RXN), EC 2.7.7.24
   alpha-D-glucopyranose 1-phosphate + H+ + dTTP => dTDP-alpha-D-glucose + diphosphate  (system)
   Genes: WP_008772418.1

2. dTDP-glucose 4,6-dehydratase;dTDP-D-glucose 4,6-dehydratase;dTDP-glucose-4,6-dehydratase (DTDPGLUCDEHYDRAT-RXN), EC 4.2.1.46
   dTDP-alpha-D-glucose => dTDP-4-dehydro-6-deoxy-alpha-D-glucopyranose + H2O  (system)
   Genes: WP_005854971.1 or WP_012056093.1

3. dTDP-6-deoxy-3,4-keto-hexulose isomerase (RXN-12839), EC 5.3.2.3
   dTDP-4-dehydro-6-deoxy-alpha-D-glucopyranose => dTDP-3-dehydro-6-deoxy-alpha-D-galactopyranose  (system)
   Genes: WP_012056094.1 or WP_012056095.1

4. dTDP-3-amino-3,6-dideoxy-alpha-D-galactopyranose transaminase (RXN-12811), EC 2.6.1.90
   2-oxoglutarate + dTDP-3-amino-3,6-dideoxy-alpha-D-galactopyranose <=> dTDP-3-dehydro-6-deoxy-alpha-D-galactopyranose + L-glutamate  (system)
   Genes: WP_012056097.1